Genome-scale model of Yarrowia lipolytica W29 (yhong075-sketch/iyali26_gem): Sphingolipid metabolism
Organism: Yarrowia lipolytica
105 reactions and 16 genes.

- H2O + mannosylinositol phosphorylceramide A (C24) → ceramide-1-(C24) + mannose-1D-myo-inositol 1-phosphate in the endoplasmic reticulum. IPS phospholipase C, encoded by YALI1_D23128g.
- H+_p+1 + NADPH + ceramide-1-(C24) + oxygen → NADP(+)_C21H28N7O17P3 + ceramide-2-(C24) + H2O in the endoplasmic reticulum. ceramide-1 hydroxylase (24C), encoded by YALI1_E20626g. MetaNetX MNXR126673.
- H+_p+1 + NADPH + oxygen + ceramide-2-(C24) → NADP(+)_C21H28N7O17P3 + H2O + ceramide-3-(C24) in the endoplasmic reticulum. ceramide-3 synthase (24C) (EC 1.-.-.-), encoded by YALI1_F17082g. Rhea 33667, 33668; MetaNetX MNXR126670.
- H+_p+1 + NADPH + oxygen + ceramide-3-(C24) → NADP(+)_C21H28N7O17P3 + H2O + ceramide-4-(C24) in the endoplasmic reticulum. ceramide-4 synthase (24C) (EC 1.-.-.-), encoded by YALI1_F17082g.
- ceramide-2-(C24) + H2O → phytosphingosine + lignoceric acid in the endoplasmic reticulum. dihydroceramidase, encoded by YALI1_D25664g.
- tetracosanoyl-CoA + phytosphingosine → CoA + ceramide-2-(C24) in the endoplasmic reticulum. ceramide-2 synthase (24C), encoded by YALI1_F09542g. MetaNetX MNXR182699.
- hexacosanoyl-CoA + phytosphingosine → CoA + ceramide-2-(C26) in the endoplasmic reticulum. ceramide-2 synthase (26C) (EC 2.3.1.24), encoded by YALI1_F09542g. MetaNetX MNXR126618.
- H+_p+1 + NADPH + oxygen + ceramide-2-(C26) → NADP(+)_C21H28N7O17P3 + H2O + ceramide-3-(C26) in the endoplasmic reticulum. ceramide-3 synthase (26C) (EC 1.-.-.-), encoded by YALI1_F17082g. MetaNetX MNXR126669.
- H+_p+1 + NADPH + oxygen + ceramide-3-(C26) → NADP(+)_C21H28N7O17P3 + H2O + ceramide-4-(C26) in the endoplasmic reticulum. ceramide-4 synthase (26C) (EC 1.-.-.-), encoded by YALI1_F17082g.
- ceramide-2-(C26) + H2O → phytosphingosine + cerotic acid in the endoplasmic reticulum. dihydroceramidase, encoded by YALI1_D25664g.
- phytosphingosine + lignoceric acid → ceramide-2-(C24) + H2O in the endoplasmic reticulum. phytoceramidase (EC 3.5.1.23), encoded by YALI1_D25664g. MetaNetX MNXR175353.
- phytosphingosine + cerotic acid → ceramide-2-(C26) + H2O in the endoplasmic reticulum. phytoceramidase (EC 3.5.1.23), encoded by YALI1_D25664g. MetaNetX MNXR175353.
- phytosphingosine + ATP → phytosphingosine 1-phosphate + ADP in the endoplasmic reticulum. sphingolipid long chain base kinase (phytosphingosine) (EC 2.7.1.91), encoded by YALI1_B14826g. MetaNetX MNXR146437.
- phytosphingosine 1-phosphate → 2-hydroxyhexadecanal + O-phosphoethanolamine + H+_p+1 in the endoplasmic reticulum. Phytosphingosine phosphate lyase (EC 4.1.2.27), encoded by COBRAProtein583. Rhea 55208, 55209; MetaNetX MNXR146152.
- 3-ketosphinganine + H+_p+1 + NADPH → NADP(+)_C21H28N7O17P3 + sphinganine in the endoplasmic reticulum. 3-dehydrosphinganine reductase (EC 1.1.1.102), encoded by COBRAProtein42. Rhea 22640, 22641; KEGG R02978; MetaNetX MNXR94866.
- sphinganine + tetracosanoyl-CoA → CoA + ceramide-1-(C24) + H+_p+1 in the endoplasmic reticulum. ceramide-1 synthase (24C), encoded by YALI1_F09542g. MetaNetX MNXR179209.
- H+_p+1 + NADPH + ceramide-1-(C24) + oxygen → NADP(+)_C21H28N7O17P3 + H2O + ceramide-2'-(C24) in the endoplasmic reticulum. ceramide-1 hydroxylase (24C) (EC 1.-.-.-), encoded by YALI1_F17082g. MetaNetX MNXR126673.
- H+_p+1 + NADPH + oxygen + ceramide-1-(C26) → NADP(+)_C21H28N7O17P3 + H2O + ceramide-2-(C26) in the endoplasmic reticulum. ceramide-1 hydroxylase (26C), encoded by YALI1_E20626g. MetaNetX MNXR126661.
- H+_p+1 + NADPH + oxygen + ceramide-1-(C26) → NADP(+)_C21H28N7O17P3 + H2O + ceramide-2'-(C26) in the endoplasmic reticulum. ceramide-1 hydroxylase (26C) (EC 1.-.-.-), encoded by YALI1_F17082g. MetaNetX MNXR126661.
- sphinganine + lignoceric acid ⇌ ceramide-1-(C24) + H2O + H+_p+1 in the endoplasmic reticulum. dihydroceramidase, encoded by YALI1_D25664g.
- sphinganine + cerotic acid ⇌ ceramide-1-(C26) + H2O + H+_p+1 in the endoplasmic reticulum. dihydroceramidase, encoded by YALI1_D25664g.
- palmitoyl-CoA + L-serine + H+_p+1 → 3-ketosphinganine + CoA + CO2 in the endoplasmic reticulum. serine palmitotransferase (EC 2.3.1.50), encoded by YALI1_C04265g and YALI1_F20637g.
- H2O + sphinganine 1-phosphate + H+_p+1 → sphinganine + phosphate in the endoplasmic reticulum. sphingoid base-phosphate phosphatase (sphinganine 1-phosphatase) (EC 3.1.3.4, 3.1.3.-), encoded by YALI1_E25290g or YALI1_C15776g. Rhea 27514, 27515; KEGG R06520; MetaNetX MNXR188830.
- sphinganine + hexacosanoyl-CoA → CoA + ceramide-1-(C26) + H+_p+1 in the endoplasmic reticulum. ceramide-1 synthase (26C) (EC 2.3.1.24), encoded by YALI1_F09542g. MetaNetX MNXR126619.
- H+_p+1 + NADPH + oxygen + Dihydroceramide → NADP(+)_C21H28N7O17P3 + H2O + Phytoceramide in the endoplasmic reticulum. dihydroceramide, NADPH: oxygen oxidoreductase, encoded by YALI1_E20626g. MetaNetX MNXR126651.
- NADPH + sphinganine + oxygen → NADP(+)_C21H28N7O17P3 + H2O + phytosphingosine in the endoplasmic reticulum. phytosphingosine synthesis (EC 2.7.1.17, 1.14.13.169), encoded by YALI1_E20626g. MetaNetX MNXR188708.
- sphinganine + ATP → sphinganine 1-phosphate + ADP + H+_p+1 in the endoplasmic reticulum. sphingolipid long chain base kinase (sphinganine) (EC 2.7.1.91), encoded by YALI1_B14826g. Rhea 15465, 15466; KEGG R02976; MetaNetX MNXR188848.
- sphinganine 1-phosphate → O-phosphoethanolamine + hexadecanal + H+_p+1 in the endoplasmic reticulum. sphinganine phosphate lyase (EC 4.1.2.27), encoded by COBRAProtein583. MetaNetX MNXR162755.
- ceramide-1-(C24) + Acyl-coA → CoA + Dihydroceramide in the endoplasmic reticulum. acyl-CoA:sphingosine N-acyltransferase (EC 2.3.1.24, 2.3.1.297, 2.3.1.291, 2.3.1.298), encoded by YALI1_F09542g or YALI1_D05038g. KEGG R01496; MetaNetX MNXR147349.
- H2O + phytosphingosine 1-phosphate → phytosphingosine + phosphate in the endoplasmic reticulum. sphingoid base-phosphate phosphatase (phytosphingosine 1-phosphate) (EC 3.1.3.4, 3.1.3.-), encoded by YALI1_E25290g. MetaNetX MNXR146379.
- H2O + mannosylinositol phosphorylceramide A (C26) → ceramide-1-(C26) + mannose-1D-myo-inositol 1-phosphate in the endoplasmic reticulum. IPS phospholipase C, encoded by YALI1_D23128g.
- H2O + mannosylinositol phosphorylceramide B' (C24) → ceramide-2'-(C24) + mannose-1D-myo-inositol 1-phosphate in the endoplasmic reticulum. IPS phospholipase C, encoded by YALI1_D23128g.
- H2O + mannosylinositol phosphorylceramide B' (C26) → ceramide-2'-(C26) + mannose-1D-myo-inositol 1-phosphate in the endoplasmic reticulum. IPS phospholipase C, encoded by YALI1_D23128g.
- H2O + mannosylinositol phosphorylceramide B (C24) → ceramide-2-(C24) + mannose-1D-myo-inositol 1-phosphate in the endoplasmic reticulum. IPS phospholipase C, encoded by YALI1_D23128g.
- H2O + mannosylinositol phosphorylceramide B (C26) → ceramide-2-(C26) + mannose-1D-myo-inositol 1-phosphate in the endoplasmic reticulum. IPS phospholipase C, encoded by YALI1_D23128g.
- H2O + mannosylinositol phosphorylceramide C (C24) → ceramide-3-(C24) + mannose-1D-myo-inositol 1-phosphate in the endoplasmic reticulum. IPS phospholipase C, encoded by YALI1_D23128g.
- H2O + mannosylinositol phosphorylceramide C (C26) → ceramide-3-(C26) + mannose-1D-myo-inositol 1-phosphate in the endoplasmic reticulum. IPS phospholipase C, encoded by YALI1_D23128g.
- H2O + mannosylinositol phosphorylceramide D (C24) → ceramide-4-(C24) + mannose-1D-myo-inositol 1-phosphate in the endoplasmic reticulum. IPS phospholipase C, encoded by YALI1_D23128g.
- H2O + mannosylinositol phosphorylceramide D (C26) → ceramide-4-(C26) + mannose-1D-myo-inositol 1-phosphate in the endoplasmic reticulum. IPS phospholipase C, encoded by YALI1_D23128g.
- H2O + inositol phosphomannosylinositol phosphoceramide A (C24) → ceramide-1-(C24) + mannose-(1D-myo-inositol 1-phosphate)2 in the endoplasmic reticulum. IPS phospholipase C, encoded by YALI1_D23128g.
- H2O + inositol phosphomannosylinositol phosphoceramide A (C26) → ceramide-1-(C26) + mannose-(1D-myo-inositol 1-phosphate)2 in the endoplasmic reticulum. IPS phospholipase C, encoded by YALI1_D23128g.
- H2O + inositol phosphomannosylinositol phosphoceramide B' (C24) → ceramide-2'-(C24) + mannose-(1D-myo-inositol 1-phosphate)2 in the endoplasmic reticulum. IPS phospholipase C, encoded by YALI1_D23128g.
- H2O + inositol phosphomannosylinositol phosphoceramide B' (C26) → ceramide-2'-(C26) + mannose-(1D-myo-inositol 1-phosphate)2 in the endoplasmic reticulum. IPS phospholipase C, encoded by YALI1_D23128g.
- H2O + inositol phosphomannosylinositol phosphoceramide B (C24) → ceramide-2-(C24) + mannose-(1D-myo-inositol 1-phosphate)2 in the endoplasmic reticulum. IPS phospholipase C, encoded by YALI1_D23128g.
- H2O + inositol phosphomannosylinositol phosphoceramide B (C26) → ceramide-2-(C26) + mannose-(1D-myo-inositol 1-phosphate)2 in the endoplasmic reticulum. IPS phospholipase C, encoded by YALI1_D23128g.
- H2O + inositol phosphomannosylinositol phosphoceramide C (C24) → ceramide-3-(C24) + mannose-(1D-myo-inositol 1-phosphate)2 in the endoplasmic reticulum. IPS phospholipase C, encoded by YALI1_D23128g.
- H2O + inositol phosphomannosylinositol phosphoceramide C (C26) → ceramide-3-(C26) + mannose-(1D-myo-inositol 1-phosphate)2 in the endoplasmic reticulum. IPS phospholipase C, encoded by YALI1_D23128g.
- H2O + inositol phosphomannosylinositol phosphoceramide D (C24) → ceramide-4-(C24) + mannose-(1D-myo-inositol 1-phosphate)2 in the endoplasmic reticulum. IPS phospholipase C, encoded by YALI1_D23128g.
- H2O + inositol phosphomannosylinositol phosphoceramide D (C26) → ceramide-4-(C26) + mannose-(1D-myo-inositol 1-phosphate)2 in the endoplasmic reticulum. IPS phospholipase C, encoded by YALI1_D23128g.
- H2O + inositol-P-ceramide A (C24) → 1D-myo-inositol 3-phosphate + ceramide-1-(C24) in the mitochondria. IPS phospholipase C, encoded by YALI1_D23128g.
- H2O + inositol-P-ceramide A (C26) → 1D-myo-inositol 3-phosphate + ceramide-1-(C26) in the mitochondria. IPS phospholipase C, encoded by YALI1_D23128g.
- H2O + inositol-P-ceramide B' (C24) → 1D-myo-inositol 3-phosphate + ceramide-2'-(C24) in the mitochondria. IPS phospholipase C, encoded by YALI1_D23128g.
- H2O + inositol-P-ceramide B' (C26) → 1D-myo-inositol 3-phosphate + ceramide-2'-(C26) in the mitochondria. IPS phospholipase C, encoded by YALI1_D23128g.
- H2O + inositol-P-ceramide B (C24) → 1D-myo-inositol 3-phosphate + ceramide-2-(C24) in the mitochondria. IPS phospholipase C, encoded by YALI1_D23128g.
- H2O + inositol-P-ceramide B (C26) → 1D-myo-inositol 3-phosphate + ceramide-2-(C26) in the mitochondria. IPS phospholipase C, encoded by YALI1_D23128g.
- H2O + inositol-P-ceramide C (C24) → 1D-myo-inositol 3-phosphate + ceramide-3-(C24) in the mitochondria. IPS phospholipase C, encoded by YALI1_D23128g.
- H2O + inositol-P-ceramide C (C26) → 1D-myo-inositol 3-phosphate + ceramide-3-(C26) in the mitochondria. IPS phospholipase C, encoded by YALI1_D23128g.
- H2O + inositol-P-ceramide D (C24) → 1D-myo-inositol 3-phosphate + ceramide-4-(C24) in the mitochondria. IPS phospholipase C, encoded by YALI1_D23128g.
- H2O + inositol-P-ceramide D (C26) → 1D-myo-inositol 3-phosphate + ceramide-4-(C26) in the mitochondria. IPS phospholipase C, encoded by YALI1_D23128g.
- H2O + mannosylinositol phosphorylceramide A (C24) → ceramide-1-(C24) + mannose-1D-myo-inositol 1-phosphate in the mitochondria. IPS phospholipase C, encoded by YALI1_D23128g.
- H2O + mannosylinositol phosphorylceramide A (C26) → ceramide-1-(C26) + mannose-1D-myo-inositol 1-phosphate in the mitochondria. IPS phospholipase C, encoded by YALI1_D23128g.
- H2O + mannosylinositol phosphorylceramide B' (C24) → ceramide-2'-(C24) + mannose-1D-myo-inositol 1-phosphate in the mitochondria. IPS phospholipase C, encoded by YALI1_D23128g.
- H2O + mannosylinositol phosphorylceramide B' (C26) → ceramide-2'-(C26) + mannose-1D-myo-inositol 1-phosphate in the mitochondria. IPS phospholipase C, encoded by YALI1_D23128g.
- H2O + mannosylinositol phosphorylceramide B (C24) → ceramide-2-(C24) + mannose-1D-myo-inositol 1-phosphate in the mitochondria. IPS phospholipase C, encoded by YALI1_D23128g.
- H2O + mannosylinositol phosphorylceramide B (C26) → ceramide-2-(C26) + mannose-1D-myo-inositol 1-phosphate in the mitochondria. IPS phospholipase C, encoded by YALI1_D23128g.
- H2O + mannosylinositol phosphorylceramide C (C24) → ceramide-3-(C24) + mannose-1D-myo-inositol 1-phosphate in the mitochondria. IPS phospholipase C, encoded by YALI1_D23128g.
- H2O + mannosylinositol phosphorylceramide C (C26) → ceramide-3-(C26) + mannose-1D-myo-inositol 1-phosphate in the mitochondria. IPS phospholipase C, encoded by YALI1_D23128g.
- H2O + mannosylinositol phosphorylceramide D (C24) → ceramide-4-(C24) + mannose-1D-myo-inositol 1-phosphate in the mitochondria. IPS phospholipase C, encoded by YALI1_D23128g.
- H2O + mannosylinositol phosphorylceramide D (C26) → ceramide-4-(C26) + mannose-1D-myo-inositol 1-phosphate in the mitochondria. IPS phospholipase C, encoded by YALI1_D23128g.
- H2O + inositol phosphomannosylinositol phosphoceramide A (C24) → ceramide-1-(C24) + mannose-(1D-myo-inositol 1-phosphate)2 in the mitochondria. IPS phospholipase C, encoded by YALI1_D23128g.
- H2O + inositol phosphomannosylinositol phosphoceramide A (C26) → ceramide-1-(C26) + mannose-(1D-myo-inositol 1-phosphate)2 in the mitochondria. IPS phospholipase C, encoded by YALI1_D23128g.
- H2O + inositol phosphomannosylinositol phosphoceramide B' (C24) → ceramide-2'-(C24) + mannose-(1D-myo-inositol 1-phosphate)2 in the mitochondria. IPS phospholipase C, encoded by YALI1_D23128g.
- H2O + inositol phosphomannosylinositol phosphoceramide B' (C26) → ceramide-2'-(C26) + mannose-(1D-myo-inositol 1-phosphate)2 in the mitochondria. IPS phospholipase C, encoded by YALI1_D23128g.
- H2O + inositol phosphomannosylinositol phosphoceramide B (C24) → ceramide-2-(C24) + mannose-(1D-myo-inositol 1-phosphate)2 in the mitochondria. IPS phospholipase C, encoded by YALI1_D23128g.
- H2O + inositol phosphomannosylinositol phosphoceramide B (C26) → ceramide-2-(C26) + mannose-(1D-myo-inositol 1-phosphate)2 in the mitochondria. IPS phospholipase C, encoded by YALI1_D23128g.
- H2O + inositol phosphomannosylinositol phosphoceramide C (C24) → ceramide-3-(C24) + mannose-(1D-myo-inositol 1-phosphate)2 in the mitochondria. IPS phospholipase C, encoded by YALI1_D23128g.
- H2O + inositol phosphomannosylinositol phosphoceramide C (C26) → ceramide-3-(C26) + mannose-(1D-myo-inositol 1-phosphate)2 in the mitochondria. IPS phospholipase C, encoded by YALI1_D23128g.
- H2O + inositol phosphomannosylinositol phosphoceramide D (C24) → ceramide-4-(C24) + mannose-(1D-myo-inositol 1-phosphate)2 in the mitochondria. IPS phospholipase C, encoded by YALI1_D23128g.
- H2O + inositol phosphomannosylinositol phosphoceramide D (C26) → ceramide-4-(C26) + mannose-(1D-myo-inositol 1-phosphate)2 in the mitochondria. IPS phospholipase C, encoded by YALI1_D23128g.
- H2O + inositol-P-ceramide A (C24) → ceramide-1-(C24) + 1D-myo-inositol 1-phosphate + 2 H+_p+1 in the endoplasmic reticulum. IPS phospholipase C, encoded by YALI1_D23128g. MetaNetX MNXR144838.
- H2O + inositol-P-ceramide A (C26) → ceramide-1-(C26) + 1D-myo-inositol 1-phosphate + 2 H+_p+1 in the endoplasmic reticulum. IPS phospholipase C, encoded by YALI1_D23128g. MetaNetX MNXR144839.
- H2O + inositol-P-ceramide B' (C24) → ceramide-2'-(C24) + 1D-myo-inositol 1-phosphate + 2 H+_p+1 in the endoplasmic reticulum. IPS phospholipase C, encoded by YALI1_D23128g.
- H2O + inositol-P-ceramide B' (C26) → ceramide-2'-(C26) + 1D-myo-inositol 1-phosphate + 2 H+_p+1 in the endoplasmic reticulum. IPS phospholipase C, encoded by YALI1_D23128g.
- H2O + inositol-P-ceramide B (C24) → ceramide-2-(C24) + 1D-myo-inositol 1-phosphate + 2 H+_p+1 in the endoplasmic reticulum. IPS phospholipase C, encoded by YALI1_D23128g. MetaNetX MNXR144840.
- H2O + inositol-P-ceramide B (C26) → ceramide-2-(C26) + 1D-myo-inositol 1-phosphate + 2 H+_p+1 in the endoplasmic reticulum. IPS phospholipase C, encoded by YALI1_D23128g. MetaNetX MNXR144841.
- H2O + inositol-P-ceramide C (C24) → ceramide-3-(C24) + 1D-myo-inositol 1-phosphate + 2 H+_p+1 in the endoplasmic reticulum. IPS phospholipase C, encoded by YALI1_D23128g. MetaNetX MNXR144842.
- H2O + inositol-P-ceramide C (C26) → ceramide-3-(C26) + 1D-myo-inositol 1-phosphate + 2 H+_p+1 in the endoplasmic reticulum. IPS phospholipase C, encoded by YALI1_D23128g. MetaNetX MNXR144843.
- H2O + inositol-P-ceramide D (C24) → ceramide-4-(C24) + 1D-myo-inositol 1-phosphate + 2 H+_p+1 in the endoplasmic reticulum. IPS phospholipase C, encoded by YALI1_D23128g.
- H2O + inositol-P-ceramide D (C26) → ceramide-4-(C26) + 1D-myo-inositol 1-phosphate + 2 H+_p+1 in the endoplasmic reticulum. IPS phospholipase C, encoded by YALI1_D23128g.
- hexacosanoyl-CoA + Sphinganine → H+_p+1 + CoA + Ceramide-1 (Sphinganine:n-C26:0) in the cytoplasm. Ceramide-1 synthase (26C), encoded by YALI1_F09542g or YALI1_D05038g. MetaNetX MNXR126619.
- 0.01 1-phosphatidyl-1D-myo-inositol + Ceramide-1 (Sphinganine:n-C26:0) → 0.01 1,2-Diacyl-sn-glycerol + 0.01 Inositol phosphorylceramide, ceramide-1 (26C), yeast-specific in the cytoplasm. Inositol phosphorylceramide synthase (ceramide-1, 26C), yeast-specific (EC 1.14.19.17), encoded by YALI1_D08000g. MetaNetX MNXR144672.
- GDP-alpha-D-mannose + 0.01 Inositol phosphorylceramide, ceramide-1 (26C), yeast-specific → H+_p+1 + GDP + 0.01 mannosylinositol phosphorylceramide A (C26) in the cytoplasm. mannose-inositol phosphorylceramide synthase (ceramide-1, 26C), yeast-specific, encoded by YALI1_F10633g and YALI1_F21567g. MetaNetX MNXR144660.
- tetracosanoyl-CoA + Sphinganine → H+_p+1 + CoA + Ceramide-1 (Sphinganine:n-C24:0) in the cytoplasm. Ceramide-1 synthase (24C), encoded by YALI1_F09542g or YALI1_D05038g. MetaNetX MNXR179209.
- 0.01 1-phosphatidyl-1D-myo-inositol + Ceramide-1 (Sphinganine:n-C24:0) → 0.01 1,2-Diacyl-sn-glycerol + 0.01 Inositol phosphorylceramide, ceramide-1 (24C), yeast-specific in the cytoplasm. Inositol phosphorylceramide synthase (ceramide-1, 24C), yeast-specific (EC 1.14.19.17), encoded by YALI1_D08000g. MetaNetX MNXR144673.
- GDP-alpha-D-mannose + 0.01 Inositol phosphorylceramide, ceramide-1 (24C), yeast-specific → H+_p+1 + GDP + 0.01 mannosylinositol phosphorylceramide A (C24) in the cytoplasm. mannose-inositiol phophorylceramide synthase (ceramide-1, 24C), yeast-specific, encoded by YALI1_F10633g and YALI1_F21567g. MetaNetX MNXR144661.
- tetracosanoyl-CoA + Phytosphingosine → H+_p+1 + CoA + Ceramide-2 (Phytosphingosine:n-C24:0) in the cytoplasm. Ceramide-2 synthase (24C), encoded by YALI1_F09542g or YALI1_D05038g. MetaNetX MNXR182699.
- 0.01 1-phosphatidyl-1D-myo-inositol + Ceramide-2 (Phytosphingosine:n-C24:0) → 0.01 1,2-Diacyl-sn-glycerol + 0.01 Inositol phosphorylceramide, ceramide-2 (24C), yeast-specific in the cytoplasm. Inositol phosphorylceramide synthase (ceramide-2, 24C), yeast-specific (EC 1.14.19.17), encoded by YALI1_D08000g. MetaNetX MNXR144671.
- GDP-alpha-D-mannose + 0.01 Inositol phosphorylceramide, ceramide-2 (24C), yeast-specific → H+_p+1 + GDP + 0.01 mannosylinositol phosphorylceramide B (C24) in the cytoplasm. mannose-inositol phosphorylceramide synthase (ceramide-2, 24C), yeast-specific, encoded by YALI1_F10633g and YALI1_F21567g. MetaNetX MNXR144659.
- hexacosanoyl-CoA + Phytosphingosine → H+_p+1 + CoA + Ceramide-2 (Phytosphingosine:n-C26:0) in the cytoplasm. Ceramide-2 synthase (26C), encoded by YALI1_F09542g or YALI1_D05038g. MetaNetX MNXR126618.
- 0.01 1-phosphatidyl-1D-myo-inositol + Ceramide-2 (Phytosphingosine:n-C26:0) → 0.01 1,2-Diacyl-sn-glycerol + 0.01 Inositol phosphorylceramide, ceramide-2 (26C), yeast-specific in the cytoplasm. Inositol phosphoryceramide synthase (ceramide-2, 26C), yeast-specific (EC 1.14.19.17), encoded by YALI1_D08000g. MetaNetX MNXR144670.
- GDP-alpha-D-mannose + 0.01 Inositol phosphorylceramide, ceramide-2 (26C), yeast-specific → H+_p+1 + GDP + 0.01 mannosylinositol phosphorylceramide B (C26) in the cytoplasm. mannose-inositol phosphorylceramide synthase (ceramide-2, 26C), yeast-specific, encoded by YALI1_F10633g and YALI1_F21567g. MetaNetX MNXR144658.
- 0.01 1-phosphatidyl-1D-myo-inositol + Ceramide-3 (Phytosphingosine:n-C24:0OH) → 0.01 1,2-Diacyl-sn-glycerol + 0.01 Inositol phosphorylceramide, ceramide-3 (24C), yeast-specific in the cytoplasm. Inositol phosphorylceramide synthase (ceramide-3, 24C), yeast-specific (EC 1.14.19.17), encoded by YALI1_D08000g. MetaNetX MNXR144669.
- GDP-alpha-D-mannose + 0.01 Inositol phosphorylceramide, ceramide-3 (24C), yeast-specific → H+_p+1 + GDP + 0.01 mannosylinositol phosphorylceramide C (C24) in the cytoplasm. mannose-inositol phosphorylceramide synthase (ceramide-3, 24C), yeast-specific, encoded by YALI1_F10633g and YALI1_F21567g. MetaNetX MNXR144657.
- 0.01 1-phosphatidyl-1D-myo-inositol + Ceramide-3 (Phytosphingosine:n-C26:0OH) → 0.01 1,2-Diacyl-sn-glycerol + 0.01 Inositol phosphorylceramide, ceramide-3 (26C), yeast-specific in the cytoplasm. Inositol phosphorylceramide synthase (ceramide-3, 26C), yeast-specific (EC 1.14.19.17), encoded by YALI1_D08000g. MetaNetX MNXR144668.
- GDP-alpha-D-mannose + 0.01 Inositol phosphorylceramide, ceramide-3 (26C), yeast-specific → H+_p+1 + GDP + 0.01 mannosylinositol phosphorylceramide C (C26) in the cytoplasm. mannose-inositol phosphorylceramide synthase (ceramide-3, 26C), yeast-specific, encoded by YALI1_F10633g and YALI1_F21567g. MetaNetX MNXR144656.

Genes: COBRAProtein42, YALI1_E20626g, YALI1_F17082g, YALI1_F09542g, YALI1_D25664g, YALI1_D23128g, COBRAProtein583, YALI1_C04265g, YALI1_F20637g, YALI1_E25290g, YALI1_C15776g, YALI1_B14826g, YALI1_D05038g, YALI1_D08000g, YALI1_F10633g, YALI1_F21567g